One subsystem of AGORA2 Streptococcus agalactiae GB00888, a genome-scale metabolic model of Streptococcus agalactiae GB00888, version 2.01: 20 reactions and 2 genes.

- chorismate -> 4-hydroxybenzoate + Pyruvate in the cytosol. Chorismate pyruvate lyase (EC 4.1.3.40), no gene assigned.
- 4-hydroxybenzoate + all-trans-Octaprenyl diphosphate -> 3-Octaprenyl-4-hydroxybenzoate + Diphosphate in the cytosol. Hydroxybenzoate octaprenyltransferase (EC 2.5.1.39), no gene assigned.
- 3-Octaprenyl-4-hydroxybenzoate + proton -> 2-Octaprenylphenol + Carbon dioxide in the cytosol. Octaprenyl-hydroxybenzoate decarboxylase (EC 4.1.1.-), no gene assigned.
- 2-Octaprenylphenol + 2 ATP + 3 Water + Nicotinamide adenine dinucleotide -> 2-Octaprenyl-6-hydroxyphenol + 2 ADP + 3 proton + Nicotinamide adenine dinucleotide - reduced + 2 hydrogenphosphate in the cytosol. 2-Octaprenylphenol hydroxylase (anaerobic), no gene assigned.
- 2-Octaprenyl-6-hydroxyphenol + S-Adenosyl-L-methionine -> 2-Octaprenyl-6-methoxyphenol + S-Adenosyl-L-homocysteine + proton in the cytosol. 2-octaprenyl-6-hydroxyphenol methylase (EC 2.1.1.222, 2.1.1.64), no gene assigned.
- 2-Octaprenyl-6-methoxyphenol + 2 ATP + 3 Water + Nicotinamide adenine dinucleotide -> 2-Octaprenyl-6-methoxy-1,4-benzoquinol + 2 ADP + 3 proton + Nicotinamide adenine dinucleotide - reduced + 2 hydrogenphosphate in the cytosol. 2-octaprenyl-6-methoxyphenol hydroxylase (anaerobic) (EC 1.14.13.-), no gene assigned.
- 2-Octaprenyl-6-methoxy-1,4-benzoquinol + S-Adenosyl-L-methionine -> 2-Octaprenyl-3-methyl-6-methoxy- 1,4-benzoquinol + S-Adenosyl-L-homocysteine + proton in the cytosol. 2-Octaprenyl-6-methoxy-benzoquinol methylase (EC 2.1.1.201), no gene assigned.
- 2-Octaprenyl-3-methyl-6-methoxy- 1,4-benzoquinol + 2 ATP + 3 Water + Nicotinamide adenine dinucleotide -> 2-Octaprenyl-3-methyl-5-hydroxy-6-methoxy-1,4-benzoquinol + 2 ADP + 3 proton + Nicotinamide adenine dinucleotide - reduced + 2 hydrogenphosphate in the cytosol. 2-Octaprenyl-3-methyl-6-methoxy-1,4-benzoquinol hydroxylase (anaerobic) (EC 1.14.13.-), no gene assigned.
- 2-Octaprenyl-3-methyl-5-hydroxy-6-methoxy-1,4-benzoquinol + S-Adenosyl-L-methionine -> S-Adenosyl-L-homocysteine + proton + Ubiquinol-8 in the cytosol. 3-Dimethylubiquinonol 3-methyltransferase (EC 2.1.1.64), no gene assigned.
- S-Adenosyl-L-homocysteine + proton + Menaquinone 7 -> 2-Demethylmenaquinone 7 + S-Adenosyl-L-methionine in the cytosol. S-adenosylmethione:2-demthylmenaquinone methyltransferase (menaquinone 7), reversed (EC 2.1.1.163), no gene assigned.
- 2-Demethylmenaquinone 7 + Carbon dioxide + Nicotinamide adenine dinucleotide - reduced + Diphosphate -> 1,4-Dihydroxy-2-naphthoate + all-trans-Heptaprenyl diphosphate + Nicotinamide adenine dinucleotide in the cytosol. 1,4-dihydroxy-2-naphthoate polyprenyltransferase (EC 2.5.1.74), no gene assigned.
- 1,4-Dihydroxy-2-naphthoate + Phytyl diphosphate <-> Carbon dioxide + Demethylphylloquinone + proton + Diphosphate in the cytosol. 1,4-dihydroxy-2-naphthoate octaprenyltransferase (EC 2.5.1.74), encoded by QOR44_RS08485 [WP_000174552.1].
- 1,4-Dihydroxy-2-naphthoate + all-trans-Octaprenyl diphosphate -> 2-Demethylmenaquinone 8 + Carbon dioxide + proton + Diphosphate in the cytosol. 1,4-dihydroxy-2-naphthoate octaprenyltransferase, encoded by 1154937.3.1419.peg.
- 2-Demethylmenaquinone 8 + S-Adenosyl-L-methionine -> S-Adenosyl-L-homocysteine + proton + Menaquinone 8 in the cytosol. S-adenosylmethione:2-demthylmenaquinone methyltransferase (menaquinone 8), no gene assigned.
- 1,4-Dihydroxy-2-naphthoate + proton + all-trans-Octaprenyl diphosphate -> 2-Demethylmenaquinol 8 + Carbon dioxide + Diphosphate in the cytosol. 1,4-dihydroxy-2-naphthoate octaprenyltransferase (EC 2.5.1.74), encoded by QOR44_RS08485 [WP_000174552.1].
- 2-Oxoglutarate + proton + Isochorismate <-> 2-Succinyl-6-hydroxy-2,4-cyclohexadiene-1-carboxylate + Carbon dioxide + Pyruvate in the cytosol. 2 succinyl 6 hydroxy 2 4 cyclohexadiene 1 carboxylate synthase (EC 4.2.99.20, 2.2.1.9), no gene assigned.
- 2-Succinyl-6-hydroxy-2,4-cyclohexadiene-1-carboxylate -> Water + o-Succinylbenzoate in the cytosol. O-succinylbenzoate-CoA synthase (EC 4.2.1.-), no gene assigned.
- ATP + Coenzyme A + o-Succinylbenzoate -> AMP + Diphosphate + O-Succinylbenzoyl-CoA in the cytosol. o-succinylbenzoate-CoA ligase (EC 6.2.1.26), no gene assigned.
- O-Succinylbenzoyl-CoA -> Coenzyme A + 1,4-Dihydroxy-2-naphthoate in the cytosol. naphthoate synthase (EC 4.1.3.36), no gene assigned.
- chorismate <-> Isochorismate in the cytosol. isochorismate synthase (EC 5.4.99.6), no gene assigned.

Subsystem: Ubiquinone and other terpenoid-quinone biosynthesis